One subsystem of Escherichia coli K12 SEED model (migp11/consistency-analysis), a genome-scale metabolic model of Escherichia coli K-12: 8 reactions and 8 genes.

reaction | equation | compartment | EC | gene rule | PMID
chorismate pyruvate-lyase (4-hydroxybenzoate-forming) | Chorismate => Pyruvate + 4-Hydroxybenzoate | cytosol | 4.1.3.40 | peg.3949 | -
Hydroxybenzoate octaprenyltransferase | 4-Hydroxybenzoate + Farnesylfarnesylgeraniol => PPi + 3-Octaprenyl-4-hydroxybenzoate | cytosol | 2.5.1.- | peg.3950 | -
Octaprenyl-hydroxybenzoate decarboxylase | H+ + 3-Octaprenyl-4-hydroxybenzoate => CO2 + 2-Octaprenylphenol | cytosol | 4.1.1.- | peg.3769 | -
rxn03394 | NADPH + O2 + H+ + 2-Octaprenylphenol => H2O + NADP + 2-Octaprenyl-6-hydroxyphenol | cytosol | 1.14.13.- | peg.3762 | -
2-octaprenyl-6-hydroxyphenol methylase | S-Adenosyl-L-methionine + 2-Octaprenyl-6-hydroxyphenol <=> S-Adenosyl-homocysteine + H+ + 2-Octaprenyl-6-methoxyphenol | cytosol | 2.1.1.64 | peg.2205 | -
2-octaprenyl-6-methoxyphenol hydroxylase | O2 + 2-Octaprenyl-6-methoxyphenol => H2O + 2-Octaprenyl-6-methoxy-1,4-benzoquinone | cytosol | - | peg.2859 | -
rxn03397 | S-Adenosyl-L-methionine + 2-Octaprenyl-6-methoxy-1,4-benzoquinone => S-Adenosyl-homocysteine + H+ + 2-Octaprenyl-3-methyl-6-methoxy-1,4-benzoquinone | cytosol | 2.1.1.- | peg.3760 | -
2-Octaprenyl-3-methyl-6-methoxy-1,4-benzoquinone ,NADPH2:oxygen | NADPH + O2 + 2-Octaprenyl-3-methyl-6-methoxy-1,4-benzoquinone => H2O + NADP + 2-Octaprenyl-3-methyl-5-hydroxy-6-methoxy-1,4-benzoquinone | cytosol | 1.14.13.- | peg.2858 | -

Genes: peg.3949, peg.2858, peg.3769, peg.2205, peg.3762, peg.2859, peg.3760, peg.3950

Subsystem: Ubiquinone Biosynthesis